Path2Models BMID000000140481: Aflatoxin biosynthesis
Organism: Xanthobacter autotrophicus (strain ATCC BAA-1158 / Py2)
1 reaction and 4 genes.
The model assigns no subsystems; reactions are grouped by the KEGG pathway of their KEGG reaction, so a group may be only a fragment of its pathway. Arrows are two-way because the pipeline did not curate directions.

reaction | equation | compartment | EC | gene rule | PMID
MNXR358_i: Acetyl-CoA:carbon-dioxide ligase (ADP-forming) | H(+) + malonyl-CoA(5-) + ADP + phosphate ⇌ acetyl-CoA(4-) + ATP + bicarbonate | intracellular | 6.4.1.2 | Xaut_0509 or Xaut_1696 or Xaut_3501 or Xaut_3502 | -

Genes: Xaut_0509, Xaut_1696, Xaut_3501, Xaut_3502